Heme synthesis in Streptococcus pneumoniae GA47751
Subsystem of AGORA2 Streptococcus pneumoniae GA47751, a genome-scale metabolic model of Streptococcus pneumoniae GA47751, version 2.01. It holds 7 reactions and 2 genes.

1. Ferrochelatase, Cytosol
   Fe2+ + Protoporphyrin → 2 H+ + Protoheme  (cytosol)
   Genes: SPAR104_RS08340

2. glutamate-1-semialdehyde aminotransferase, EC 5.4.3.8
   L-Glutamate 1-semialdehyde ⇌ 5-Amino-4-oxopentanoate  (cytosol)

3. Porphobilinogen Synthase, EC 4.2.1.24
   2 5-Amino-4-oxopentanoate → 2 H2O + H+ + Porphobilinogen  (cytosol)

4. Hydroxymethylbilane Synthase, EC 2.5.1.61, 4.3.1.8
   H2O + 4 Porphobilinogen → Hydroxymethylbilane + 4 Ammonium  (cytosol)

5. Uroporphyrinogen-Iii Synthase, EC 4.2.1.75
   Hydroxymethylbilane → H2O + Uroporphyrinogen III  (cytosol)

6. Uroporphyrinogen Decarboxylase (Uroporphyrinogen Iii), EC 4.1.1.37
   4 H+ + Uroporphyrinogen III → 4 CO2 + Coproporphyrinogen III  (cytosol)

7. Coproporphyrinogen Oxidase (O2 Required), EC 1.3.3.3
   Coproporphyrinogen III + 2 H+ + O2 → 2 CO2 + 2 H2O + Protoporphyrinogen IX  (cytosol)
   Genes: SPAR104_RS10175

Genes: SPAR104_RS10175, SPAR104_RS08340